One subsystem of EMBL GEMs Lactobacillus ingluviei str Autruche 4, a genome-scale metabolic model of Lactobacillus ingluviei str Autruche 4: 4 reactions and 1 gene.
The model file names no subsystems; reactions are grouped by the subsystem or pathway that their identifiers have in BiGG, VMH, KEGG or MetaCyc, so a group may be only a fragment of its pathway.

1. 3 Hydroxyacyl ACPCoA Transacylase
   (R)-3-Hydroxytetradecanoyl-[acyl-carrier protein] + Coenzyme A <-> Acyl carrier protein + (R)-3-hydroxytetradecanoyl-coa  (cytosol)

2. 3 Hydroxyacyl ACPCoA Transacylase
   (R)-3-Hydroxyhexanoyl-[acyl-carrier protein] + Coenzyme A <-> Acyl carrier protein + (R)-Hydroxyhexanoyl-CoA  (cytosol)

3. 3R  3 Hydroxyacyl CoANADP oxidoreductase, EC 1.1.1.36
   3-Oxohexanoyl-CoA + H+ + Nicotinamide adenine dinucleotide phosphate - reduced <-> Nicotinamide adenine dinucleotide phosphate + (R)-Hydroxyhexanoyl-CoA  (cytosol)
   Genes: WP_019206553.1

4. 3R  3 Hydroxyacyl CoANADP oxidoreductase, EC 1.1.1.36
   3-Oxotetradecanoyl-CoA + H+ + Nicotinamide adenine dinucleotide phosphate - reduced <-> Nicotinamide adenine dinucleotide phosphate + (R)-3-hydroxytetradecanoyl-coa  (cytosol)
   Genes: WP_019206553.1

Subsystem: PHAs Metabolism